One subsystem of Path2Models BMID000000141032, a genome-scale metabolic model of Ralstonia solanacearum (strain GMI1000): 4 reactions and 2 genes.
The model assigns no subsystems; reactions are grouped by the KEGG pathway of their KEGG reaction, so a group may be only a fragment of its pathway. Arrows are two-way because the pipeline did not curate directions.

1. Donor:hydrogen-peroxide oxidoreductase, EC 1.11.1.21, 1.11.1.7
   4-hydroxycinnamyl alcohol <=> p-hydroxyphenyl lignin  (intracellular)
   Genes: RSc0775

2. Donor:hydrogen-peroxide oxidoreductase, EC 1.11.1.21, 1.11.1.7
   coniferol <=> guaiacyl lignin  (intracellular)
   Genes: RSc0775

3. Donor:hydrogen-peroxide oxidoreductase, EC 1.11.1.21, 1.11.1.7
   sinapyl alcohol <=> syringal lignin  (intracellular)
   Genes: RSc0775

4. Ferulate:CoA ligase (AMP-forming), EC 6.2.1.12, 6.2.1.34
   diphosphate(3-) + AMP + feruloyl-CoA <=> CoA + ATP + ferulate  (intracellular)
   Genes: MetaCyc_GCVU_3730_MONOMER

Subsystem: Phenylpropanoid biosynthesis